Galactose metabolism in Lacticaseibacillus rhamnosus
Subsystem of Lactobacillus rhamnosus strain Lrh18 (Tjmoutinho/Lactobacillus), a genome-scale metabolic model of Lacticaseibacillus rhamnosus. It holds 17 reactions and 29 genes.
The model file names no subsystems; reactions are grouped by the subsystem or pathway that their identifiers have in BiGG, VMH, KEGG or MetaCyc, so a group may be only a fragment of its pathway.

reaction | equation | compartment | EC | gene rule | PMID
D-Galactonate hydro-lyase | D-Galactonate => H2O + 2-Dehydro-3-deoxy-D-galactonate | cytosol | 4.2.1.6 | 47715_._164_._peg_._1212 or 47715_._164_._peg_._1212 | -
UDPglucose 4-epimerase | UDP-glucose <=> UDP-galactose | cytosol | 5.1.3.2 | 47715_._164_._peg_._2601 or 47715_._164_._peg_._663 | -
UDP-D-galactopyranose furanomutase | UDP-galactose <=> UDP-D-galacto-1,4-furanose | cytosol | 5.4.99.9 | 47715_._164_._peg_._2910 | -
UTP:alpha-D-galactose-1-phosphate uridylyltransferase | UTP + D-Galactose 1-phosphate <=> PPi + UDP-galactose | cytosol | 2.7.7.10 | 47715_._164_._peg_._662 | -
a-galactosidase (stachyose) | H2O + Stachyose => Galactose + Melitose | cytosol | 3.2.1.22 | 47715_._164_._peg_._1621 or 47715_._164_._peg_._2302 | -
melibiose galactohydrolase | H2O + Melibiose <=> D-Glucose + Galactose | cytosol | 3.2.1.22 | 47715_._164_._peg_._1621 or 47715_._164_._peg_._2302 | -
ATP:D-galactose 1-phosphotransferase | ATP + Galactose <=> ADP + H+ + D-Galactose 1-phosphate | cytosol | 2.7.1.6 | 47715_._164_._peg_._664 | -
Raffinose galactohydrolase | H2O + Melitose => Sucrose + Galactose | cytosol | 3.2.1.22 | 47715_._164_._peg_._1621 or 47715_._164_._peg_._2302 | -
sucrose glucohydrolase | H2O + Sucrose => D-Glucose + D-Fructose | cytosol | 3.2.1.10, 3.2.1.20, 3.2.1.48 | 47715_._164_._peg_._2682 or (47715_._164_._peg_._1200 or 47715_._164_._peg_._147 or 47715_._164_._peg_._2700) or (47715_._164_._peg_._1224 or 47715_._164_._peg_._2251 or 47715_._164_._peg_._2648) | -
Lactose 6-phosphate 6-phosphogalactohydrolase | H2O + Lactose-6-phosphate => beta-D-Glucose + 6-Phospho-D-galactose | cytosol | 3.2.1.85 | 47715_._164_._peg_._666 or 47715_._164_._peg_._667 | -
D-Galactose 6-phosphate ketol-isomerase | 6-Phospho-D-galactose <=> D-Tagatose 6-phosphate | cytosol | 5.3.1.26 | 47715_._164_._peg_._650 or 47715_._164_._peg_._651 | -
UTP:D-Tagatose 6-phosphate 1-phosphotransferase | UTP + D-Tagatose 6-phosphate <=> UDP + H+ + D-Tagatose 1,6-biphosphate | cytosol | 2.7.1.11 | 47715_._164_._peg_._398 | -
CTP:D-Tagatose 6-phosphate 1-phosphotransferase | CTP + D-Tagatose 6-phosphate <=> H+ + CDP + D-Tagatose 1,6-biphosphate | cytosol | 2.7.1.11 | 47715_._164_._peg_._398 | -
ATP:D-tagatose-6-phosphate 1-phosphotransferase | ATP + D-Tagatose 6-phosphate <=> ADP + H+ + D-Tagatose 1,6-biphosphate | cytosol | 2.7.1.11, 2.7.1.144, 2.7.1.56 | ((47715_._164_._peg_._1229 or 47715_._164_._peg_._2470 or 47715_._164_._peg_._653) and 47715_._164_._peg_._1027) or 47715_._164_._peg_._1041 or 47715_._164_._peg_._398 or 47715_._164_._peg_._664 | -
ITP:D-Tagatose 6-phosphate 1-phosphotransferase | ITP + D-Tagatose 6-phosphate <=> H+ + IDP + D-Tagatose 1,6-biphosphate | cytosol | 2.7.1.11 | 47715_._164_._peg_._398 | -
D-tagatose 1,6-bisphosphate D-glyceraldehyde-3-phosphate-lyase (glycerone-phosphate-forming) | D-Tagatose 1,6-biphosphate <=> Glycerone-phosphate + Glyceraldehyde3-phosphate | cytosol | 4.1.2.40 | 47715_._164_._peg_._1307 or 47715_._164_._peg_._1416 or 47715_._164_._peg_._1421 or 47715_._164_._peg_._652 | -
rxn03838 | H2O + Manninotriose => Galactose + Melibiose | cytosol | 3.2.1.22 | 47715_._164_._peg_._1621 or 47715_._164_._peg_._2302 | -